One subsystem of AGORA2 Enterococcus faecium E1620, a genome-scale metabolic model of Enterococcus faecium E1620, version 2.01: 3 reactions and 2 genes.

- proton + (S)-lactaldehyde + Nicotinamide adenine dinucleotide - reduced <=> (S)-propane-1,2-diol + Nicotinamide adenine dinucleotide in the cytosol. lacaldehyde reductase (S-propane-1,2-diol forming) (EC 1.1.1.77), encoded by OIK_RS14495. Rhea 15936; KEGG R02258; MetaNetX MNXR95714.
- 2-Hydroxy-3-oxopropanoate + proton + Nicotinamide adenine dinucleotide - reduced => D-glycerate + Nicotinamide adenine dinucleotide in the cytosol. tartronate semialdehyde reductase irreversible, encoded by OIK_RS10970.
- 2-Hydroxy-3-oxopropanoate + proton + Nicotinamide adenine dinucleotide phosphate - reduced <=> D-glycerate + Nicotinamide adenine dinucleotide phosphate in the cytosol. tartronate semialdehyde reductase, NADP (EC 1.1.1.60), encoded by OIK_RS10970. MetaNetX MNXR6034.

Subsystem: Glyoxylate and dicarboxylate metabolism